Organism: Homo sapiens
Category: Metabolic

Summary:
A triglyceride (TG, triacylglycerol, TAG, or triacylglyceride) is an ester derived from glycerol and three fatty acids. Triglycerides are the main constituents of body fat in humans and other animals, as well as vegetable fat. They are also present in the blood to enable the bidirectional transference of adipose fat and blood glucose from the liver, and are a major component of human skin oils. (Wikipedia) De novo biosynthesis of triglycerides is also known as the phosphatidic acid pathway, and it is mainly associated with the liver and adipose tissue. All membrane-localized enzymes are coloured dark green in the image. First, dihydroxyacetone phosphate (or glycerone phosphate) from glycolysis is used by the cytosolic enzyme glycerol-3-phosphate dehydrogenase [NAD(+)] to synthesize sn-glycerol 3-phosphate. Second, the mitochondrial outer membrane enzyme glycerol-3-phosphate acyltransferase esterifies an acyl-group to the sn-1 position of sn-glycerol 3-phosphate to form 1-acyl-sn-glycerol 3-phosphate (lysophosphatidic acid or LPA). The next three steps are localized to the endoplasmic reticulum membrane. The enzyme 1-acyl-sn-glycerol-3-phosphate acyltransferase converts LPA into phosphatidic acid (1,2-diacyl-sn-glycerol 3-phosphate) by esterifying an acyl-group to the sn-2 position of the glycerol backbone. Next, magnesium-dependent phosphatidate phosphatase catalyzes the conversion of phosphatidic acid into diacylglycerol. Last, the enzyme diacylglycerol O-acyltransferase synthesizes triacylglycerol from diacylglycerol and a fatty acyl-CoA.

Proteins:
Glycerol-3-phosphate acyltransferase 1, mitochondrial (GPAM, Q9HCL2); Glycerol-3-phosphate dehydrogenase [NAD(+)], cytoplasmic (GPD1, P21695); 1-acyl-sn-glycerol-3-phosphate acyltransferase alpha (AGPAT1, Q99943); Diacylglycerol O-acyltransferase 1 (DGAT1, O75907); Phosphatidate phosphatase LPIN1 (LPIN1, Q14693)

Metabolites:
Coenzyme A; DG(16:1(9Z)/22:2(13Z,16Z)/0:0); Dihydroxyacetone phosphate; Docosadienoyl-CoA; Glycerol 3-phosphate; Hydrogen Ion; LPA(16:1(9Z)/0:0); NAD; NADH; Nervonoyl-CoA; PA(16:1(9Z)/22:2(13Z,16Z)); Palmitoleyl-CoA; Phosphate; TG(16:1(9Z)/22:2(13Z,16Z)/24:1(15Z)); Water

Reactions:
1. NADH + Dihydroxyacetone phosphate + Hydrogen Ion => NAD + Glycerol 3-phosphate; catalyst: Glycerol-3-phosphate dehydrogenase [NAD(+)], cytoplasmic (GPD1)
2. Palmitoleyl-CoA + Glycerol 3-phosphate => Coenzyme A + LPA(16:1(9Z)/0:0); catalyst: Glycerol-3-phosphate acyltransferase 1, mitochondrial (GPAM)
3. LPA(16:1(9Z)/0:0) + Docosadienoyl-CoA => Coenzyme A + PA(16:1(9Z)/22:2(13Z,16Z)); catalyst: 1-acyl-sn-glycerol-3-phosphate acyltransferase alpha (AGPAT1)
4. Water + PA(16:1(9Z)/22:2(13Z,16Z)) => DG(16:1(9Z)/22:2(13Z,16Z)/0:0) + Phosphate; catalyst: Phosphatidate phosphatase LPIN1 (LPIN1)
5. Nervonoyl-CoA + DG(16:1(9Z)/22:2(13Z,16Z)/0:0) => Coenzyme A + TG(16:1(9Z)/22:2(13Z,16Z)/24:1(15Z)); catalyst: Diacylglycerol O-acyltransferase 1 (DGAT1)

Linked pathways:
Glycolysis via Dihydroxyacetone phosphate

References:
PMID 18238778, PMID 21873652, PMID 16214399, PMID 8944226, PMID 24549054, PMID 7772607, PMID 14702039, PMID 17974005

Pathway: De Novo Triacylglycerol Biosynthesis TG(16:1(9Z)/22:2(13Z,16Z)/24:1(15Z)) (SMP0021500, PW022375)